AGORA2 Mycobacterium abscessus 5S 1215: Pyruvate metabolism
Organism: Mycobacterium abscessus 5S 1215
11 reactions and 25 genes.
Reactions are grouped by the subsystem they have in other AGORA2 strains.

- Aminoacetaldehyde + H2O + NAD+ ⇌ Glycine + 2 H+ + NADH in the cytoplasm. aldehyde dehydrogenase (aminoacetaldehyde, nad[c]) (EC 1.2.1.3), encoded by HJ84_RS02855 or HJ84_RS16405 or HJ84_RS00260 or HJ84_RS02275 or HJ84_RS15415 or HJ84_RS06610 or HJ84_RS06910 or HJ84_RS08450 or HJ84_RS00820 or HJ84_RS06325.
- CO2 + NADH + Succinyl-CoA → 2-Oxoglutarate + CoA + NAD+ in the cytoplasm. 2-Oxogluterate synthase (EC 1.2.4.2, 1.8.1.4, 2.3.1.61), encoded by HJ84_RS17210 or HJ84_RS17210.
- D-Glyceraldehyde + H+ + NADH ⇌ Glycerol + NAD+ in the cytoplasm. alcohol dehydrogenase (glycerol) (EC 1.1.1.1), encoded by HJ84_RS07350 or HJ84_RS06545 or HJ84_RS00870 or HJ84_RS23000 or HJ84_RS12370.
- glycerone + Phosphoenolpyruvate → Dihydroxyacetone phosphate + Pyruvate in the cytoplasm. Dihydroxyacetone phosphotransferase (EC 2.7.1.121), encoded by HJ84_RS03930.
- H2O + Pyruvate + Ubiquinone-8 → Acetate + CO2 + Ubiquinol-8 in the cytoplasm. pyruvate oxidase (EC 1.2.2.2), encoded by HJ84_RS04210.
- Acetate + ATP ⇌ Acetyl phosphate + ADP in the cytoplasm. acetate kinase (EC 2.7.2.1), encoded by HJ84_RS08015.
- Acetyl phosphate + H2O → Acetate + H+ + phosphate in the cytoplasm. acylphosphatase (2) (EC 3.6.1.7), encoded by HJ84_RS26555.
- Acetyl-CoA + phosphate ⇌ Acetyl phosphate + CoA in the cytoplasm. phosphotransacetylase (EC 2.3.1.8), encoded by HJ84_RS08010.
- H2O + (S)-lactaldehyde + NAD+ → 2 H+ + L-lactate + NADH in the cytoplasm. Lactaldehyde Dehydrogenase (EC 1.2.1.22), encoded by HJ84_RS10825.
- H2O + (R)-S-lactoylglutathionate(1-) → Reduced glutathione + H+ + D-lactate in the cytoplasm. Hydroxyacylglutathione Hydrolase (EC 3.1.2.6), encoded by HJ84_RS02440 or HJ84_RS08260.
- Reduced glutathione + methylglyoxal → (R)-S-lactoylglutathionate(1-) in the cytoplasm. Lactoylglutathione Lyase (EC 4.4.1.5), encoded by HJ84_RS22930.